Pathway: Galactose metabolism - Pseudomonas aeruginosa PAO1-VE13
KEGG pathway paev00052
Organism: Pseudomonas aeruginosa PAO1-VE13 (Prokaryotes > Bacteria > other Gammaproteobacteria > Pseudomonas)
Genes are placed on KEGG's reference pathway by orthology. The organism may not use every step.
Class: Metabolism > Carbohydrate metabolism

Reactions:
  UDP-alpha-D-galactose <=> UDP-glucose. UDP-glucose <=> UDP-alpha-D-galactose (R00291, EC 5.1.3.2). Catalysed by UDP-glucose 4-epimerase: galE (N297_1425), N297_4198.
  alpha-D-Glucose <=> alpha-D-Glucose 6-phosphate. ATP + alpha-D-Glucose <=> ADP + alpha-D-Glucose 6-phosphate (R01786, EC 2.7.1.2). Catalysed by glucokinase: glk (N297_3304).
  D-Glucose 1-phosphate <=> UDP-glucose. UTP + D-Glucose 1-phosphate <=> Diphosphate + UDP-glucose (R00289, EC 2.7.7.9). Catalysed by UTP--glucose-1-phosphate uridylyltransferase: galU (N297_2087).
  D-Glucose 1-phosphate <=> alpha-D-Glucose 6-phosphate (R00959, EC 5.4.2.2). Catalysed by phosphomannomutase / phosphoglucomutase: algC (N297_5502).
